One subsystem of Path2Models BMID000000141758, a genome-scale metabolic model of Bradyrhizobium sp. (strain BTAi1 / ATCC BAA-1182): 1 reaction and 5 genes.
The model assigns no subsystems; reactions are grouped by the KEGG pathway of their KEGG reaction, so a group may be only a fragment of its pathway. Arrows are two-way because the pipeline did not curate directions.

reaction | equation | compartment | EC | gene rule | PMID
Acetyl-CoA:carbon-dioxide ligase (ADP-forming) | H(+) + malonyl-CoA(5-) + ADP + phosphate ⇌ acetyl-CoA(4-) + ATP + bicarbonate | intracellular | 6.4.1.2 | BBta_0095 or BBta_2437 or BBta_4215 or BBta_4216 or BBta_7576 | -

Genes: BBta_0095, BBta_2437, BBta_4215, BBta_4216, BBta_7576

Subsystem: Tetracycline biosynthesis